N-glycan degradation in Clostridioides difficile QCD 63q42
Subsystem of AGORA2 Clostridioides difficile QCD 63q42, a genome-scale metabolic model of Clostridioides difficile QCD 63q42, version 2.01. It holds 4 reactions and 7 genes.

1. CMP-N-acetylneuraminate:alpha-N-acetylneuraminyl-2,3-beta-D-galactoside alpha-2,8-N-acetylneuraminyltransferase
   CMP-N-acetyl-beta-neuraminate(2-) + alpha-N-acetylneuraminosyl-(2->3)-beta-D-galactosyl-(1->4)-beta-D-glucosylceramide(1-) <-> CMP + GD3 + proton  (cytosol)
   Genes: QAB_RS0207695

2. CMP-N-acetylneuraminate:alpha-N-acetylneuraminyl-2,3-beta-D-galactoside alpha-2,8-N-acetylneuraminyltransferase
   alpha-N-Acetylneuraminyl-2,3-beta-D-galactosyl-R + CMP-N-acetyl-beta-neuraminate(2-) <-> alpha-N-Acetylneuraminyl-2,8-alpha-N-acetylneuraminyl-2,3-beta-D- galactosyl-R + CMP + proton  (cytosol)
   Genes: QAB_RS0207695

3. Acylneuraminyl hydrolase
   N-acetylneuraminate + GT1b <-> GQ1 + Water  (cytosol)
   Genes: QAB_RS0204240 or QAB_RS0206250 or WP_032509201.1 or QAB_RS0217855 or QAB_RS0217700 or WP_004453969.1

4. Acylneuraminyl hydrolase
   N-acetylneuraminate + D-galactosyl-N-acylsphingosine + proton <-> N-Acetylneuraminyl-Galactosylceramide + Water  (cytosol)
   Genes: QAB_RS0206250 or WP_032509201.1 or QAB_RS0204240 or QAB_RS0217700 or WP_004453969.1 or QAB_RS0217855

Genes: QAB_RS0207695, QAB_RS0204240, QAB_RS0206250, WP_032509201.1, QAB_RS0217855, QAB_RS0217700, WP_004453969.1